# Arginine biosynthesis - Candidatus Moranella endobia PCVAL
KEGG pathway meo00220
Organism: Candidatus Moranella endobia PCVAL (Prokaryotes > Bacteria > Enterobacteria > Moranella)
Genes are placed on KEGG's reference pathway by orthology. The organism may not use every step.
Only part of this genome's gene assignments is listed here.
Class: Metabolism > Amino acid metabolism

[Ornithine-ammonia cycle (module M00978, partly present)]
Step 1: Ammonia => L-Glutamine. Reaction R00253.
Step 2: L-Glutamine => Carbamoyl phosphate. 2 ATP + L-Glutamine + HCO3- + H2O <=> 2 ADP + Orthophosphate + L-Glutamate + Carbamoyl phosphate (R00575, EC 6.3.5.5). Catalysed by carbamoyl-phosphate synthase large subunit: carB (MPC_388); carbamoyl-phosphate synthase small subunit: carA (MPC_389).
Step 3: Carbamoyl phosphate => L-Citrulline. Carbamoyl phosphate + L-Ornithine <=> Orthophosphate + L-Citrulline (R01398, EC 2.1.3.3). Catalysed by ornithine carbamoyltransferase: argI (MPC_288).
Step 4: L-Citrulline => N-(L-Arginino)succinate. Reaction R01954.
Step 5: N-(L-Arginino)succinate => L-Arginine. N-(L-Arginino)succinate <=> Fumarate + L-Arginine (R01086, EC 4.3.2.1). Catalysed by argininosuccinate lyase: argH (MPC_124).
Step 6: L-Arginine => CO2 + Ammonia. Reaction R13308.

[Further reactions]
* L-Glutamine => Ammonia. L-Glutamine + H2O <=> L-Glutamate + Ammonia (R00256, EC 6.3.5.5). Catalysed by carbamoyl-phosphate synthase large subunit: carB; carbamoyl-phosphate synthase small subunit: carA.
